Phenylpropanoid biosynthesis in Streptococcus pneumoniae serotype 19F (strain G54)
Subsystem of Path2Models BMID000000140960, a genome-scale metabolic model of Streptococcus pneumoniae serotype 19F (strain G54). It holds 2 reactions and 1 gene.
The model assigns no subsystems; reactions are grouped by the KEGG pathway of their KEGG reaction, so a group may be only a fragment of its pathway. Arrows are two-way because the pipeline did not curate directions.

1. beta-D-Glucosyl-2-coumarinate glucohydrolase (MNXR942_i), EC 3.2.1.21
   H2O + cis-beta-D-glucosyl-2-hydroxycinnamate <=> cis-2-coumarate + D-glucopyranose  (intracellular)
   Genes: SPG_1934
   KEGG R04998

2. R04999 (MNXR15869_i)
   H2O + coumarin <=> H(+) + cis-2-coumarate  (intracellular)
   KEGG R04999